Cardiolipin Biosynthesis CL(20:3(11Z,14Z,17Z)/22:5(4Z,7Z,10Z,13Z,16Z)/20:4(5Z,8Z,11Z,14Z)/18:4(6Z,9Z,12Z,15Z)) (SMP0253847)

Organism: Homo sapiens
Category: Metabolite Pathway / Metabolic

Description
Cardiolipin (CL) is an important component of the inner mitochondrial membrane where it constitutes about 20% of the total lipid composition. It is essential for the optimal function of numerous enzymes that are involved in mitochondrial energy metabolism (Wikipedia). Cardiolipin biosynthesis occurs mainly in the mitochondria, but there also exists an alternative synthesis route for CDP-diacylglycerol that takes place in the endoplasmic reticulum. This second route may supplement this pathway. All membrane-localized enzymes are coloured dark green in the image. First, dihydroxyacetone phosphate (or glycerone phosphate) from glycolysis is used by the cytosolic enzyme glycerol-3-phosphate dehydrogenase [NAD(+)] to synthesize sn-glycerol 3-phosphate. Second, the mitochondrial outer membrane enzyme glycerol-3-phosphate acyltransferase esterifies an acyl-group to the sn-1 position of sn-glycerol 3-phosphate to form 1-acyl-sn-glycerol 3-phosphate (lysophosphatidic acid or LPA). Third, the enzyme 1-acyl-sn-glycerol-3-phosphate acyltransferase converts LPA into phosphatidic acid (PA or 1,2-diacyl-sn-glycerol 3-phosphate) by esterifying an acyl-group to the sn-2 position of the glycerol backbone. PA is then transferred to the inner mitochondrial membrane to continue cardiolipin synthesis. Fourth, magnesium-dependent phosphatidate cytidylyltransferase catalyzes the conversion of PA into CDP-diacylglycerol. Fifth, CDP-diacylglycerol--glycerol-3-phosphate 3-phosphatidyltransferase synthesizes phosphatidylglycerophosphate (PGP). Sixth, phosphatidylglycerophosphatase and protein-tyrosine phosphatase dephosphorylates PGP to form phosphatidylglycerol (PG). Last, cardiolipin synthase catalyzes the synthesis of cardiolipin by transferring a phosphatidyl group from a second CDP-diacylglycerol to PG. It requires a divalent metal cation cofactor.

Reactions among these elements
1. Dihydroxyacetone phosphate + NADH => Glycerol 3-phosphate + NAD; catalysed by Glycerol-3-phosphate dehydrogenase [NAD(+)], cytoplasmic (GPD1)

Proteins
Glycerol-3-phosphate dehydrogenase [NAD(+)], cytoplasmic (GPD1, P21695); 1-Acyl-sn-glycerol-3-phosphate acyltransferase epsilon (AGPAT5, Q9NUQ2); Phosphatidate cytidylyltransferase 2 (CDS2, O95674); CDP-diacylglycerol--glycerol-3-phosphate 3-phosphatidyltransferase, mitochondrial (PGS1, Q32NB8); Phosphatidylglycerophosphatase and protein-tyrosine phosphatase 1 (PTPMT1, Q8WUK0); Cardiolipin synthase (CRLS1, Q9UJA2); Glycerol-3-phosphate acyltransferase

Genes in the diagram
GPAM

Metabolites
Coenzyme A; Cytidine monophosphate; Cytidine triphosphate; Dihydroxyacetone phosphate; Eicosatrienoyl-CoA; Glycerol 3-phosphate; Hydrogen Ion; NAD; NADH; Osbondoyl-CoA; PG(16:0/16:0); Phosphate; Pyrophosphate; Water

References
PMID 16678169, PMID 21173190, PMID 22409430, PMID 18238778, PMID 24549054, PMID 7772607, PMID 14702039, PMID 17974005